One subsystem of AGORA2 Helicobacter pylori GAM101Biv, a genome-scale metabolic model of Helicobacter pylori GAM101Biv, version 2.01: 9 reactions and 9 genes.
Reactions are grouped by the subsystem they have in other AGORA2 strains.

1. L-alanine dehydrogenase, EC 1.4.1.1
   L-alanine + H2O + NAD+ => H+ + NADH + Ammonium + Pyruvate  (cytoplasm)
   Genes: 1159020.3.1081.peg

2. Alanine Racemase, EC 5.1.1.1
   L-alanine <=> D-alanine  (cytoplasm)
   Genes: 1159020.3.603.peg
   Rhea 20252; KEGG R00401; MetaNetX MNXR95693

3. D-alanine--D-alanine ligase (EC 6.3.2.4)
   2 D-alanine + ATP => ADP + D-Alanyl-D-alanine + H+ + phosphate  (cytoplasm)
   MetaNetX MNXR614

4. D-Amino acid dehydrogenase, EC 1.4.99.1
   D-alanine + FAD + H2O => FADH2 + Ammonium + Pyruvate  (cytoplasm)
   Genes: HMPREF1392_RS07705
   MetaNetX MNXR82105

5. Argininosuccinate Lyase, EC 4.3.2.1
   N(omega)-(L-Arginino)succinate <=> L-arginine + Fumarate  (cytoplasm)
   Genes: 1159020.3.897_25.peg
   Rhea 24023; KEGG R01086; MetaNetX MNXR95948

6. L Aspartate ammonia ligase ADP forming, irreversible
   L-aspartate + ATP + Ammonium => ADP + L-asparagine + H+ + phosphate  (cytoplasm)
   Genes: WP_001924478.1

7. L-Asparagine Amidohydrolase / Cyanoamino Acid Metabolism / Nitrogen Metabolism Ec:3.5.1.1 Ec:3.5.1.38
   L-asparagine + H2O => L-aspartate + Ammonium  (cytoplasm)
   Genes: 1159020.3.622_15.peg
   MetaNetX MNXR81754

8. L-aspartase, EC 4.3.1.1
   L-aspartate => Fumarate + Ammonium  (cytoplasm)
   Genes: HMPREF1392_RS06910 or WP_001217501.1
   Rhea 16604; KEGG R00490; MetaNetX MNXR96099

9. Aspartate Transaminase, EC 2.6.1.1
   2-Oxoglutarate + L-aspartate <=> L-glutamate + Oxaloacetate  (cytoplasm)
   Genes: 1159020.3.151.peg
   Rhea 21827; KEGG R00355; MetaNetX MNXR96079

Subsystem: Alanine and aspartate metabolism